Gut microbiome atlas model msp_1009: alpha-Linolenic acid metabolism
Organism: Senegalimassilia anaerobia (metagenomic species pangenome msp_1009)
6 reactions.
The model file names no subsystems; reactions are grouped by the subsystem or pathway that their identifiers have in BiGG, VMH, KEGG or MetaCyc, so a group may be only a fragment of its pathway.

1. rxn07679, EC 4.2.1.17, 4.2.1.74
   H2O + trans-2-Enoyl-OPC8-CoA -> 3-Hydroxy-OPC8-CoA  (cytosol)

2. rxn07680, EC 1.1.1.35, 1.1.1.211
   NADH + H+ + 3-Oxo-OPC8-CoA -> NAD + 3-Hydroxy-OPC8-CoA  (cytosol)

3. rxn07683, EC 4.2.1.17, 4.2.1.74
   H2O + trans-2-Enoyl-OPC6-CoA -> 3-Hydroxy-OPC6-CoA  (cytosol)

4. rxn07684, EC 1.1.1.35, 1.1.1.211
   NADH + H+ + 3-Oxo-OPC6-CoA -> NAD + 3-Hydroxy-OPC6-CoA  (cytosol)

5. rxn07687, EC 4.2.1.17, 4.2.1.74
   H2O + trans-2-Enoyl-OPC4-CoA -> 3-Hydroxy-OPC4-CoA  (cytosol)

6. rxn07688, EC 1.1.1.35, 1.1.1.211
   NADH + H+ + 3-Oxo-OPC4-CoA -> NAD + 3-Hydroxy-OPC4-CoA  (cytosol)